Sulfur metabolism in Laribacter hongkongensis (strain HLHK9)
Subsystem of Path2Models BMID000000141110, a genome-scale metabolic model of Laribacter hongkongensis (strain HLHK9). It holds 12 reactions and 19 genes.
The model assigns no subsystems; reactions are grouped by the KEGG pathway of their KEGG reaction, so a group may be only a fragment of its pathway. Arrows are two-way because the pipeline did not curate directions.

- acetate + L-cysteine zwitterion ⇌ O-acetyl-L-serine zwitterion + hydrogen sulfide in the intracellular. O3-acetyl-L-serine:hydrogen-sulfide 2-amino-2-carboxyethyltransferase (EC 2.5.1.47, 2.5.1.49, 2.5.1.65, 4.2.99.8), encoded by LHK_00971 or LHK_01262 or LHK_02678 or MetaCyc_GHO5_998_MONOMER or MetaCyc_GHO5_1293_MONOMER.
- CoA + O-acetyl-L-serine zwitterion ⇌ acetyl-CoA(4-) + L-serine in the intracellular. acetyl-CoA:L-serine O-acetyltransferase (EC 2.3.1.30), encoded by LHK_00103 or LHK_00836 or MetaCyc_GHO5_849_MONOMER or MetaCyc_GHO5_103_MONOMER.
- O-succinyl-L-homoserinate(1-) + hydrogen sulfide ⇌ homocysteine zwitterion + succinate(2-) in the intracellular. O4-succinyl-L-homoserine:hydrogen sulfide S-(3-amino-3-carboxypropyl)transferase (EC 2.5.1.-, 2.5.1.48, 4.2.99.9), encoded by LHK_02110.
- 3 H2O + 3 NADP(+) + hydrogen sulfide ⇌ 3 H(+) + 3 NADPH + HSO(3)(-) in the intracellular. hydrogen-sulfide:NADP+ oxidoreductase (EC 1.8.1.2, 1.8.2.2), encoded by LHK_00610 or MetaCyc_GHO5_618_MONOMER.
- H(+) + thioredoxin disulfide + adenosine 3',5'-bisphosphate + HSO(3)(-) ⇌ thioredoxin + 3'-phosphoadenosine-5'-phosphosulfate in the intracellular. adenosine 3',5'-bisphosphate,sulfite:oxidized-thioredoxin oxidoreductase (3'-phosphoadenosine-5'-phosphosulfate -forming) (EC 1.8.4.8), encoded by LHK_00609 or MetaCyc_GHO5_617_MONOMER.
- H(+) + 3'-phosphoadenosine-5'-phosphosulfate + ADP ⇌ adenosine 5'-phosphosulfate + ATP in the intracellular. ATP:adenylylsulfate 3'-phosphotransferase (EC 2.7.1.25), encoded by MetaCyc_GHO5_1721_MONOMER.
- H(+) + ATP + sulfate ⇌ diphosphate(3-) + adenosine 5'-phosphosulfate in the intracellular. ATP:sulfate adenylyltransferase (EC 2.7.7.4), encoded by LHK_01694 or LHK_01695 or MetaCyc_GHO5_1720_MONOMER or MetaCyc_GHO5_1721_MONOMER.
- H(+) + sulfate + ADP ⇌ adenosine 5'-phosphosulfate + phosphate in the intracellular. ADP:sulfate adenylyltransferase (EC 2.7.7.5), encoded by LHK_01694 or LHK_01695.
- H2O + adenosine 5'-phosphosulfate ⇌ 2 H(+) + AMP + sulfate in the intracellular. Adenylylsulfate sulfohydrolase (EC 3.6.2.1), encoded by LHK_01694 or LHK_01695.
- 8 H(+) + 3 reduced ferredoxin + HSO(3)(-) ⇌ 3 oxidized ferredoxin + 3 H2O + hydrogen sulfide in the intracellular. Hydrogen-sulfide:ferredoxin oxidoreductase (EC 1.8.7.1), encoded by LHK_00610.
- 3 H2O + hydrogen sulfide + an oxidized electron acceptor ⇌ 6 H(+) + AH2 + HSO(3)(-) in the intracellular. hydrogen-sulfide:acceptor oxidoreductase (EC 1.8.99.1), encoded by LHK_00610.
- H(+) + hydrogen cyanide + trioxidosulfanidosulfate(1-) ⇌ H(+) + isothiocyanic acid + HSO(3)(-) in the intracellular. thiosulfate:cyanide sulfurtranserase (EC 2.8.1.1), encoded by MetaCyc_GHO5_72_MONOMER.

Genes: LHK_01694, LHK_01695, MetaCyc_GHO5_1720_MONOMER, MetaCyc_GHO5_1721_MONOMER, LHK_02110, LHK_00971, LHK_01262, LHK_02678, MetaCyc_GHO5_998_MONOMER, MetaCyc_GHO5_1293_MONOMER, LHK_00103, LHK_00836, MetaCyc_GHO5_849_MONOMER, MetaCyc_GHO5_103_MONOMER, LHK_00609, MetaCyc_GHO5_617_MONOMER, LHK_00610, MetaCyc_GHO5_618_MONOMER, MetaCyc_GHO5_72_MONOMER